Glyoxylate and dicarboxylate metabolism in Romboutsia timonensis
Subsystem of 1776391.3 (emmamglass/ProbioticsAndWomensHealth), a genome-scale metabolic model of Romboutsia timonensis. It holds 7 reactions and 11 genes.
The model file names no subsystems; reactions are grouped by the subsystem or pathway that their identifiers have in BiGG, VMH, KEGG or MetaCyc, so a group may be only a fragment of its pathway.
Identifiers like cdc:CD196_0669 are KEGG genes, often of other species, which seem to stand in for this genome's matching genes.

1. Aminomethyltransferase, EC 1.4.4.2, 1.8.1.4, 2.1.2.10
   NAD + Glycine + Tetrahydrofolate <-> NADH + CO2 + NH3 + 5-10-Methylenetetrahydrofolate  (cytosol)
   Genes: cdc:CD196_0669 or roc:HF520_11255

2. Phosphoglycolate Phosphatase, Glyoxysomal, EC 3.1.3.18
   2-Phosphoglycolate + H2O -> Phosphate + Glycolate  (cytosol)
   Genes: roc:HF520_03835

3. (S)-2-Hydroxy-Acid Oxidase, EC 1.1.3.15
   O2 + Glycolate -> H2O2 + Glyoxalate  (cytosol)
   Genes: bts:Btus_1991

4. 2-Keto-4-Hydroxyglutaric Aldolase, EC 4.1.3.16, 4.1.3.42
   4-Hydroxy-2-oxoglutarate <-> Glyoxalate + Pyruvate  (cytosol)
   Genes: roc:HF520_02570 or cpe:CPE0150

5. 1,2-Ethanediol:Nad+ Oxidoreductase, EC 1.1.1.77
   1,2-Ethanediol + NAD <-> NADH + H+ + Glycolaldehyde  (cytosol)
   Genes: psor:RSJ16_09015

6. Nad+ Oxidoreductase, EC 1.17.1.9, 1.2.1.2
   NAD + Formate -> NADH + CO2  (cytosol)
   Genes: mff:MFFC18_30690 or aak:AA2016_5392

7. CAT, EC 1.11.1.21, 1.11.1.6
   2 H2O2 -> 2 H2O + O2  (cytosol)
   Genes: rsa:RSal33209_0845 or bpy:Bphyt_4741